One subsystem of Path2Models BMID000000142463, a genome-scale metabolic model of Wolbachia endosymbiont of Drosophila simulans wHa: 3 reactions and 1 gene.
The model assigns no subsystems; reactions are grouped by the KEGG pathway of their KEGG reaction, so a group may be only a fragment of its pathway. Arrows are two-way because the pipeline did not curate directions.

- 2-oxoglutarate + L-tyrosine zwitterion <-> 3-(4-hydroxyphenyl)pyruvate + L-glutamate in the intracellular. L-tyrosine:2-oxoglutarate aminotransferase (EC 2.6.1.1, 2.6.1.5, 2.6.1.57, 2.6.1.9), encoded by wHa_08620. KEGG R00734.
- H(+) + H2O + dioxygen + L-tyrosine zwitterion <-> H(+) + NH4(+) + 3-(4-hydroxyphenyl)pyruvate + hydrogen peroxide in the intracellular. L-Tyrosine:oxygen oxidoreductase (deaminating) (EC 1.4.3.2), encoded by wHa_08620. KEGG R00729.
- pyruvate + L-tyrosine zwitterion <-> 3-(4-hydroxyphenyl)pyruvate + L-alanine zwitterion in the intracellular. L-tyrosine:pyruvate aminotransferase (EC 2.6.1.58), encoded by wHa_08620. KEGG R09254.

Subsystem: Tyrosine metabolism